# De Novo Triacylglycerol Biosynthesis TG(8:0/a-13:0/15:0) (SMP0037376, PW038279)

Organism: Homo sapiens
Category: Metabolic

## Summary
A triglyceride (TG, triacylglycerol, TAG, or triacylglyceride) is an ester derived from glycerol and three fatty acids. Triglycerides are the main constituents of body fat in humans and other animals, as well as vegetable fat. They are also present in the blood to enable the bidirectional transference of adipose fat and blood glucose from the liver, and are a major component of human skin oils. (Wikipedia) De novo biosynthesis of triglycerides is also known as the phosphatidic acid pathway, and it is mainly associated with the liver and adipose tissue. All membrane-localized enzymes are coloured dark green in the image. First, dihydroxyacetone phosphate (or glycerone phosphate) from glycolysis is used by the cytosolic enzyme glycerol-3-phosphate dehydrogenase [NAD(+)] to synthesize sn-glycerol 3-phosphate. Second, the mitochondrial outer membrane enzyme glycerol-3-phosphate acyltransferase esterifies an acyl-group to the sn-1 position of sn-glycerol 3-phosphate to form 1-acyl-sn-glycerol 3-phosphate (lysophosphatidic acid or LPA). The next three steps are localized to the endoplasmic reticulum membrane. The enzyme 1-acyl-sn-glycerol-3-phosphate acyltransferase converts LPA into phosphatidic acid (1,2-diacyl-sn-glycerol 3-phosphate) by esterifying an acyl-group to the sn-2 position of the glycerol backbone. Next, magnesium-dependent phosphatidate phosphatase catalyzes the conversion of phosphatidic acid into diacylglycerol. Last, the enzyme diacylglycerol O-acyltransferase synthesizes triacylglycerol from diacylglycerol and a fatty acyl-CoA.

## Proteins
Glycerol-3-phosphate acyltransferase 1, mitochondrial (GPAM, Q9HCL2); Glycerol-3-phosphate dehydrogenase [NAD(+)], cytoplasmic (GPD1, P21695); 1-acyl-sn-glycerol-3-phosphate acyltransferase alpha (AGPAT1, Q99943); Diacylglycerol O-acyltransferase 1 (DGAT1, O75907); Phosphatidate phosphatase LPIN1 (LPIN1, Q14693)

## Metabolites
Anteisotridecanoyl-CoA; Coenzyme A; DG(8:0/a-13:0/0:0); Dihydroxyacetone phosphate; Glycerol 3-phosphate; Hydrogen Ion; LPA(8:0/0:0); NAD; NADH; Octanoyl-CoA; PA(8:0/a-13:0); Pentadecanoyl-CoA; Phosphate; TG(8:0/a-13:0/15:0); Water

## Steps
1. NADH + Dihydroxyacetone phosphate + Hydrogen Ion => NAD + Glycerol 3-phosphate; catalyst: Glycerol-3-phosphate dehydrogenase [NAD(+)], cytoplasmic (GPD1)
2. Octanoyl-CoA + Glycerol 3-phosphate => Coenzyme A + LPA(8:0/0:0); catalyst: Glycerol-3-phosphate acyltransferase 1, mitochondrial (GPAM)
3. LPA(8:0/0:0) + Anteisotridecanoyl-CoA => Coenzyme A + PA(8:0/a-13:0); catalyst: 1-acyl-sn-glycerol-3-phosphate acyltransferase alpha (AGPAT1)
4. Water + PA(8:0/a-13:0) => DG(8:0/a-13:0/0:0) + Phosphate; catalyst: Phosphatidate phosphatase LPIN1 (LPIN1)
5. DG(8:0/a-13:0/0:0) + Pentadecanoyl-CoA => Coenzyme A + TG(8:0/a-13:0/15:0); catalyst: Diacylglycerol O-acyltransferase 1 (DGAT1)

## Linked pathways
Glycolysis via Dihydroxyacetone phosphate

## References
PMID 18238778, PMID 21873652, PMID 16214399, PMID 8944226, PMID 24549054, PMID 7772607, PMID 14702039, PMID 17974005